A KEGG organism pathway
Organism: Leptolyngbya sp. IPPAS B-1204 (Prokaryotes > Bacteria > Cyanobacteriota > Leptolyngbya)
The steps and any description are KEGG's general ones. This genome's genes are matched to them by orthology.
Only part of this genome's gene assignments is listed here.

## Reactions
  Phenylpyruvate <=> L-Phenylalanine. L-Phenylalanine + 2-Oxoglutarate <=> Phenylpyruvate + L-Glutamate (R00694, EC 2.6.1.9). Catalysed by histidinol-phosphate aminotransferase: hisC (EDM05_031100).
  L-Phenylalanine => 2-Phenylacetamide. L-Phenylalanine + Oxygen <=> 2-Phenylacetamide + CO2 (R00698, EC 1.11.1.21). Catalysed by catalase-peroxidase: katG (EDM05_59865).
  Phenethylamine <=> Phenylacetaldehyde. Phenethylamine + Oxygen + H2O <=> Phenylacetaldehyde + Ammonia + Hydrogen peroxide (R02613, EC 1.4.3.21). Catalysed by primary-amine oxidase: EDM05_59800.

The pathway described above: Phenylalanine metabolism - Leptolyngbya sp. IPPAS B-1204
KEGG pathway lepi00360
Class: Metabolism > Amino acid metabolism
